One subsystem of Metamycoplasmataceae_NWS_MAG_00010__testmultiplegenomes.RAST.fbamodel (TheMEMOLab/SalmonMicrobialGenomeAtlas_SMGA), a genome-scale metabolic model of an organism or community that the file does not name: 3 reactions and 6 genes.
The model file names no subsystems; reactions are grouped by the subsystem or pathway that their identifiers have in BiGG, VMH, KEGG or MetaCyc, so a group may be only a fragment of its pathway.

- L-Glutamate5-semialdehyde => H2O + H+ + 1-Pyrroline-5-carboxylate in the cytosol_0. L-glutamate 5-semialdehyde dehydratase (spontaneous), encoded by unknown gene.
- H2O + L-Arginine => NH3 + Citrulline in the cytosol_0. L-Arginine iminohydrolase (EC 3.5.3.6), encoded by Metamycoplasmataceae_NWS_MAG_00010__testmultiplegenomes.RAST.CDS.1078 or Metamycoplasmataceae_NWS_MAG_00010__testmultiplegenomes.RAST.CDS.94 or Metamycoplasmataceae_NWS_MAG_00010__testmultiplegenomes.RAST.CDS.1077.
- Ornithine + Carbamoylphosphate => Phosphate + H+ + Citrulline in the cytosol_0. Carbamoyl-phosphate:L-ornithine carbamoyltransferase (EC 2.1.3.3), encoded by Metamycoplasmataceae_NWS_MAG_00010__testmultiplegenomes.RAST.CDS.95 or Metamycoplasmataceae_NWS_MAG_00010__testmultiplegenomes.RAST.CDS.96 or Metamycoplasmataceae_NWS_MAG_00010__testmultiplegenomes.RAST.CDS.97.

Genes: Metamycoplasmataceae_NWS_MAG_00010__testmultiplegenomes.RAST.CDS.1078, Metamycoplasmataceae_NWS_MAG_00010__testmultiplegenomes.RAST.CDS.94, Metamycoplasmataceae_NWS_MAG_00010__testmultiplegenomes.RAST.CDS.1077, Metamycoplasmataceae_NWS_MAG_00010__testmultiplegenomes.RAST.CDS.95, Metamycoplasmataceae_NWS_MAG_00010__testmultiplegenomes.RAST.CDS.96, Metamycoplasmataceae_NWS_MAG_00010__testmultiplegenomes.RAST.CDS.97

Subsystem: Arginine and proline metabolism